Alanine and Aspartate Metabolism in an organism or community that the file does not name
Subsystem of CL_bin_30_pep (JianfengLiu1/Biohydrogen_GEMs_iMeta), a genome-scale metabolic model of an organism or community that the file does not name. It holds 7 reactions and 9 genes.
The model file names no subsystems; reactions are grouped by the subsystem or pathway that their identifiers have in BiGG, VMH, KEGG or MetaCyc, so a group may be only a fragment of its pathway.

1. Alanine racemase, EC 5.1.1.1
   L-Alanine <=> D-Alanine  (cytosol)
   Genes: CL_bin_30_GM002325 or CL_bin_30_GM002625

2. Aspartate racemase, EC 5.1.1.13
   D-Aspartate <=> L-Aspartate  (cytosol)
   Genes: CL_bin_30_GM000655 or CL_bin_30_GM002182

3. Asparagine synthase (glutamine-hydrolysing), EC 6.3.5.4
   L-Aspartate + ATP + L-Glutamine + H2O => AMP + L-Asparagine + L-Glutamate + H+ + Diphosphate  (cytosol)
   Genes: CL_bin_30_GM001505

4. L-asparaginase, EC 3.5.1.1, 3.5.1.38, 3.5.5.4
   L-Asparagine + H2O => L-Aspartate + Ammonium  (cytosol)
   Genes: CL_bin_30_GM000480

5. Asparagine synthetase, EC 6.3.1.1, 6.3.5.4
   L-Aspartate + ATP + Ammonium => AMP + L-Asparagine + H+ + Diphosphate  (cytosol)
   Genes: CL_bin_30_GM001249

6. L-aspartase, EC 4.3.1.1
   L-Aspartate => Fumarate + Ammonium  (cytosol)
   Genes: CL_bin_30_GM001372

7. Aspartate transaminase, EC 2.6.1.1
   2-Oxoglutarate + L-Aspartate <=> L-Glutamate + Oxaloacetate  (cytosol)
   Genes: CL_bin_30_GM000054